Cardiolipin Biosynthesis CL(11:0/a-17:0/24:0/a-25:0) (SMP0260880)

Organism: Mus musculus
Category: Metabolite Pathway / Metabolic

Description:
Cardiolipin (CL) is an important component of the inner mitochondrial membrane where it constitutes about 20% of the total lipid composition. It is essential for the optimal function of numerous enzymes that are involved in mitochondrial energy metabolism (Wikipedia). Cardiolipin biosynthesis occurs mainly in the mitochondria, but there also exists an alternative synthesis route for CDP-diacylglycerol that takes place in the endoplasmic reticulum. This second route may supplement this pathway. All membrane-localized enzymes are coloured dark green in the image. First, dihydroxyacetone phosphate (or glycerone phosphate) from glycolysis is used by the cytosolic enzyme glycerol-3-phosphate dehydrogenase [NAD(+)] to synthesize sn-glycerol 3-phosphate. Second, the mitochondrial outer membrane enzyme glycerol-3-phosphate acyltransferase esterifies an acyl-group to the sn-1 position of sn-glycerol 3-phosphate to form 1-acyl-sn-glycerol 3-phosphate (lysophosphatidic acid or LPA). Third, the enzyme 1-acyl-sn-glycerol-3-phosphate acyltransferase converts LPA into phosphatidic acid (PA or 1,2-diacyl-sn-glycerol 3-phosphate) by esterifying an acyl-group to the sn-2 position of the glycerol backbone. PA is then transferred to the inner mitochondrial membrane to continue cardiolipin synthesis. Fourth, magnesium-dependent phosphatidate cytidylyltransferase catalyzes the conversion of PA into CDP-diacylglycerol. Fifth, CDP-diacylglycerol--glycerol-3-phosphate 3-phosphatidyltransferase synthesizes phosphatidylglycerophosphate (PGP). Sixth, phosphatidylglycerophosphatase and protein-tyrosine phosphatase dephosphorylates PGP to form phosphatidylglycerol (PG). Last, cardiolipin synthase catalyzes the synthesis of cardiolipin by transferring a phosphatidyl group from a second CDP-diacylglycerol to PG. It requires a divalent metal cation cofactor.

References:
PMID 3027100, PMID 3755721, PMID 3015943, PMID 1721057, PMID 16682971, PMID 16141072